Pantothenate and CoA biosynthesis in Ligilactobacillus agilis
Subsystem of Lactobacillus agilis strain UMNLA4 (Tjmoutinho/Lactobacillus), a genome-scale metabolic model of Ligilactobacillus agilis. It holds 11 reactions and 6 genes.
The model file names no subsystems; reactions are grouped by the subsystem or pathway that their identifiers have in BiGG, VMH, KEGG or MetaCyc, so a group may be only a fragment of its pathway.

1. ATP:pantothenate 4'-phosphotransferase (rxn12510_c), EC 2.7.1.33
   ATP + PAN <=> ADP + H+ + 4-phosphopantothenate  (cytosol)
   Genes: 1601_._18_._peg_._1065 or 1601_._18_._peg_._1065

2. (R)-4'-Phosphopantothenate:L-cysteine ligase (rxn09177_c), EC 6.3.2.5
   CTP + L-Cysteine + 4-phosphopantothenate => PPi + CMP + 2 H+ + (R)-4'-Phosphopantothenoyl-L-cysteine  (cytosol)
   Genes: 1601_._18_._peg_._520

3. ATP:pantothenate 4'-phosphotransferase (rxn03047_c), EC 2.7.1.33
   ATP + N-Pantothenoylcysteine <=> ADP + H+ + (R)-4'-Phosphopantothenoyl-L-cysteine  (cytosol)
   Genes: 1601_._18_._peg_._1065

4. N-[(R)-4'-Phosphopantothenoyl]-L-cysteine carboxy-lyase (rxn02341_c), EC 4.1.1.36
   H+ + (R)-4'-Phosphopantothenoyl-L-cysteine => CO2 + Phosphopantetheine  (cytosol)
   Genes: 1601_._18_._peg_._520 and 1601_._18_._peg_._520

5. ATP:pantetheine-4'-phosphate adenylyltransferase (rxn02175_c), EC 2.7.7.3
   ATP + Phosphopantetheine <=> PPi + Dephospho-CoA  (cytosol)
   Genes: 1601_._18_._peg_._1220

6. ATP:dephospho-CoA 3'-phosphotransferase (rxn00100_c), EC 2.7.1.24
   ATP + Dephospho-CoA => ADP + CoA + H+  (cytosol)
   Genes: 1601_._18_._peg_._1848

7. ATP:pantothenate 4'-phosphotransferase (rxn02128_c), EC 2.7.1.33, 2.7.1.34
   ATP + Pantetheine <=> ADP + H+ + Phosphopantetheine  (cytosol)
   Genes: 1601_._18_._peg_._1065

8. (R)-4'-Phosphopantothenate:L-cysteine ligase (rxn12512_c), EC 6.3.2.5, 6.3.2.51
   ATP + L-Cysteine + 4-phosphopantothenate => PPi + AMP + 2 H+ + (R)-4'-Phosphopantothenoyl-L-cysteine  (cytosol)
   Genes: 1601_._18_._peg_._520

9. (R)-Pantoate:NADP+ 2-oxidoreductase (rxn01790_c), EC 1.1.1.169
   NADP + Pantoate <=> NADPH + H+ + 2-Dehydropantoate  (cytosol)
   Genes: 1601_._18_._peg_._245 or 1601_._18_._peg_._245

10. 5,10-Methylenetetrahydrofolate:3-methyl-2-oxobutanoate hydroxymethyltransferase (rxn00912_c), EC 2.1.2.11
   H2O + 3-Methyl-2-oxobutanoate + 5-10-Methylenetetrahydrofolate <=> Tetrahydrofolate + 2-Dehydropantoate  (cytosol)
   Genes: 1601_._18_._peg_._830

11. CoA:apo-[acyl-carrier-protein] pantetheinephosphotransferase (rxn06023_c), EC 2.7.8.-, 2.7.8.7
   CoA + apo-ACP => Adenosine 3-5-bisphosphate + ACP  (cytosol)